Transport, extracellular in an organism or community that the file does not name
Subsystem of SRR9274780.asm1 (Gibbons-Lab/2021_microbiome_course_data), a genome-scale metabolic model of an organism or community that the file does not name. It holds 38 reactions and 29 genes.
The model file names no subsystems; reactions are grouped by the subsystem or pathway that their identifiers have in BiGG, VMH, KEGG or MetaCyc, so a group may be only a fragment of its pathway.

- Acetaldehyde [extracellular space] <=> Acetaldehyde [cytosol]. Acetaldehyde reversible transport, spontaneous (no gene). MetaNetX MNXR95212.
- L-Alanine [extracellular space] + H+ [extracellular space] => L-Alanine [cytosol] + H+ [cytosol]. L alanine reversible transport via proton symport, encoded by k141_0_71. Rhea 29443, 29444; MetaNetX MNXR95704.
- L-Alanine [extracellular space] + Sodium [extracellular space] => L-Alanine [cytosol] + Sodium [cytosol]. Alanine-Sodium symporter, encoded by k141_0_71 or k141_139_27 or k141_29_180. Rhea 29283, 29284; MetaNetX MNXR95692.
- L-Arginine [extracellular space] + H+ [extracellular space] => L-Arginine [cytosol] + H+ [cytosol]. L arganine reversible transport via proton symport, encoded by k141_29_180. MetaNetX MNXR95953.
- L-Arginine [extracellular space] <=> L-Arginine [cytosol]. ARGtiDF, encoded by k141_29_180. Rhea 32143, 32144; MetaNetX MNXR95951.
- L-Asparagine [extracellular space] + Sodium [extracellular space] => L-Asparagine [cytosol] + Sodium [cytosol]. L-asparagine transport in via sodium symport, encoded by k141_139_27. MetaNetX MNXR96057.
- Benzoate [extracellular space] <=> Benzoate [cytosol]. Benzoate transport (diffusion), spontaneous (no gene). Rhea 32811, 32812; MetaNetX MNXR96370.
- ATP [cytosol] + 2 Calcium [cytosol] + H2O [cytosol] => ADP [cytosol] + 2 Calcium [extracellular space] + H+ [extracellular space] + Phosphate [cytosol]. CAATPS, encoded by k141_39_120. MetaNetX MNXR96438.
- CO2 [extracellular space] <=> CO2 [cytosol]. CO2 transporter via diffusion, spontaneous (no gene). MetaNetX MNXR96810.
- ATP [cytosol] + Deoxyribose [extracellular space] + H2O [cytosol] => ADP [cytosol] + Deoxyribose [cytosol] + H+ [cytosol] + Phosphate [cytosol]. Deoxyribose transport via ABC system, encoded by k141_102_11. MetaNetX MNXR97782.
- H+ [extracellular space] + D-Lactate [extracellular space] => H+ [cytosol] + D-Lactate [cytosol]. D lactate transport via proton symport, encoded by k141_109_96. MetaNetX MNXR97838.
- Fe2+ [extracellular space] => Fe2+ [cytosol]. Iron  II  transport, encoded by k141_109_86 or k141_131_65 or k141_36_22 or k141_63_201 or k141_86_72. Rhea 28486, 28487; MetaNetX MNXR99505.
- D-Glucose [extracellular space] + H+ [extracellular space] => D-Glucose [cytosol] + H+ [cytosol]. D-glucose transport in via proton symport, encoded by k141_113_11 or k141_74_124. MetaNetX MNXR100238.
- Glycolate [extracellular space] <=> Glycolate [cytosol]. Glycolate transport via diffusion, no gene assigned. Rhea 29447, 29448; MetaNetX MNXR100333.
- Glycolate [extracellular space] + H+ [extracellular space] => Glycolate [cytosol] + H+ [cytosol]. Glycolate transport via proton symport, reversible, encoded by k141_109_96. Rhea 29411, 29412; MetaNetX MNXR100334.
- Glycine [extracellular space] + H+ [extracellular space] => Glycine [cytosol] + H+ [cytosol]. Glycine reversible transport via proton symport, encoded by k141_0_71. Rhea 28899, 28900; MetaNetX MNXR100368.
- Glycine [extracellular space] + Sodium [extracellular space] => Glycine [cytosol] + Sodium [cytosol]. Glycine transport via sodium symport, encoded by k141_139_27. MetaNetX MNXR100351.
- Guanine [extracellular space] <=> Guanine [cytosol]. Guanine transport, encoded by k141_36_73. MetaNetX MNXR100465.
- H2O [extracellular space] <=> H2O [cytosol]. H2O transport via diffusion, encoded by k141_109_169 or k141_74_124 (can also be spontaneous). Rhea 29667, 29668; MetaNetX MNXR98641.
- H+ [extracellular space] + Potassium [extracellular space] => H+ [cytosol] + Potassium [cytosol]. Potassium reversible transport  via proton symport, encoded by k141_73_144 or (k141_73_144 and k141_73_145). Rhea 28490, 28491; MetaNetX MNXR100951.
- H+ [extracellular space] + Lactose [extracellular space] => H+ [cytosol] + Lactose [cytosol]. Lactose transport via proton symport, no gene assigned. Rhea 28867, 28868; MetaNetX MNXR101025.
- L-Lysine [extracellular space] <=> L-Lysine [cytosol]. LYStiDF, encoded by k141_29_180. MetaNetX MNXR101269.
- H+ [extracellular space] + L-Lactate [extracellular space] => H+ [cytosol] + L-Lactate [cytosol]. L lactate reversible transport via proton symport, encoded by k141_109_96. Rhea 29415, 29416; MetaNetX MNXR101277.
- Sodium [extracellular space] => Sodium [cytosol]. Sodium transport (uniport), encoded by k141_109_169 or k141_74_124. Rhea 34963, 34964; MetaNetX MNXR101804.
- H+ [extracellular space] + Sodium [cytosol] => H+ [cytosol] + Sodium [extracellular space]. Sodium proton antiporter  HNA is 11, encoded by k141_29_78 or k141_83_59 or k141_85_24 or k141_94_12. Rhea 29419, 29420; MetaNetX MNXR101803.
- Ammonium [extracellular space] <=> Ammonium [cytosol]. Ammonia reversible transport, encoded by k141_83_166. Rhea 28747, 28748; MetaNetX MNXR101950.
- Nitric oxide [extracellular space] <=> Nitric oxide [cytosol]. NO transport (diffusion), no gene assigned. MetaNetX MNXR101998.
- Ornithine [extracellular space] <=> Ornithine [cytosol]. Ornithine transport via diffusion, encoded by k141_29_180. MetaNetX MNXR102223.
- Protoheme [extracellular space] <=> Protoheme [cytosol]. Heme transport, no gene assigned. MetaNetX MNXR102625.
- H+ [extracellular space] + Phosphate [extracellular space] => H+ [cytosol] + Phosphate [cytosol]. Phosphate reversible transport via symport, encoded by k141_109_91. Rhea 29939, 29940; MetaNetX MNXR102872.
- H+ [extracellular space] + L-Proline [extracellular space] => H+ [cytosol] + L-Proline [cytosol]. L proline reversible transport via proton symport, encoded by k141_69_13. Rhea 28963, 28964; MetaNetX MNXR103211.
- Sodium [extracellular space] + L-Proline [extracellular space] => Sodium [cytosol] + L-Proline [cytosol]. Na+/Proline-L symporter, encoded by k141_86_30. Rhea 28967, 28968; MetaNetX MNXR103197.
- H+ [extracellular space] + Spermidine [cytosol] => H+ [cytosol] + Spermidine [extracellular space]. Spermidine transport in via proton antiport, encoded by k141_113_11. Rhea 28735, 28736; MetaNetX MNXR104497.
- H+ [extracellular space] + Succinate [extracellular space] => H+ [cytosol] + Succinate [cytosol]. Succinate transport via proton symport, encoded by k141_109_171. MetaNetX MNXR104622.
- Thymine [extracellular space] <=> Thymine [cytosol]. Thymine reversible transport via facilated diffusion, encoded by k141_36_73. MetaNetX MNXR104853.
- Uracil [extracellular space] <=> Uracil [cytosol]. Uracil transport via facilated diffusion, encoded by k141_126_68 or k141_36_73. Rhea 27318, 27319; MetaNetX MNXR105147.
- Urea [extracellular space] <=> Urea [cytosol]. Urea transport via facilitate diffusion, encoded by k141_109_169 or k141_74_124. Rhea 32799, 32800; MetaNetX MNXR105156.
- D-Xylose [extracellular space] <=> D-Xylose [cytosol]. D xylose reversible transport, encoded by k141_31_47 or k141_33_11. MetaNetX MNXR105270.

Genes: k141_0_71, k141_139_27, k141_29_180, k141_39_120, k141_102_11, k141_109_96, k141_109_86, k141_131_65, k141_36_22, k141_63_201, k141_86_72, k141_113_11, k141_74_124, k141_36_73, k141_109_169, k141_73_144, k141_73_145, k141_29_78, k141_83_59, k141_85_24, k141_94_12, k141_83_166, k141_109_91, k141_69_13, k141_86_30, k141_109_171, k141_126_68, k141_31_47, k141_33_11